Fatty acid synthesis in Helicobacter pylori UM066
Subsystem of AGORA2 Helicobacter pylori UM066, a genome-scale metabolic model of Helicobacter pylori UM066, version 2.01. It holds 99 reactions and 6 genes.
Reactions are grouped by the subsystem they have in other AGORA2 strains.

1. 2-methylpropionyl-ACPmalonyl-[acyl-carrier-protein] C-acyltransferase (decarboxylating) (3OAS2M3), EC 2.3.1.41
   2-methylpropionyl-ACP,isobutyryl-ACP + H+ + Malonyl-[acyl-carrier protein] => 4-methyl-3-oxo-pentanoyl-ACP + acyl carrier protein + CO2  (cytoplasm)
   Genes: N201_RS09310 and N201_RS16255
   MetaNetX MNXR47568

2. 4-methyl-3-oxo-pentanoyl-ACPNADP+ oxidoreductase (3OAR4M5), EC 1.1.1.100
   4-methyl-3-oxo-pentanoyl-ACP + H+ + NADPH <=> 4-methyl-3-hydroxy-pentanoyl-ACP + NADP+  (cytoplasm)
   Genes: N201_RS16265 or N201_RS10440
   MetaNetX MNXR27684

3. 3-methylbutanoyl-ACPmalonyl-[acyl-carrier-protein] C-acyltransferase (decarboxylating) (3OAS3M4), EC 2.3.1.41
   3-methylbutanoyl-ACP,isovaleryl-ACP + H+ + Malonyl-[acyl-carrier protein] => 5-methyl-3-oxo-hexanoyl-ACP + acyl carrier protein + CO2  (cytoplasm)
   Genes: N201_RS09310 and N201_RS16255
   MetaNetX MNXR47561

4. 5-methyl-3-oxo-hexanoyl-ACPNADP+ oxidoreductase (3OAR5M6), EC 1.1.1.100
   5-methyl-3-oxo-hexanoyl-ACP + H+ + NADPH <=> 5-methyl-3-hydroxy-hexanoyl-ACP + NADP+  (cytoplasm)
   Genes: N201_RS10440 or N201_RS16265
   MetaNetX MNXR27659

5. 5-methyl-3-hydroxy-hexanoyl-ACP hydro-lyase (3HAD5M6), EC 4.2.1.59
   5-methyl-3-hydroxy-hexanoyl-ACP => 5-methyl-trans-hex-2-enoyl-ACP + H2O  (cytoplasm)
   MetaNetX MNXR27660

6. 5-methyl-trans-hex-2-enoyl-ACPNAD+ oxidoreductase (A-specific) (EAR5M6x), EC 1.3.1.9
   5-methyl-trans-hex-2-enoyl-ACP + H+ + NADH => 5-methyl-hexanoyl-ACP + NAD+  (cytoplasm)
   Genes: N201_RS13060
   MetaNetX MNXR27713

7. 5-methyl-hexanoyl-ACPmalonyl-[acyl-carrier-protein] C-acyltransferase (decarboxylating) (3OAS5M6), EC 2.3.1.41
   5-methyl-hexanoyl-ACP + H+ + Malonyl-[acyl-carrier protein] => 7-methyl-3-oxo-octanoyl-ACP + acyl carrier protein + CO2  (cytoplasm)
   Genes: N201_RS09310 and N201_RS16255
   MetaNetX MNXR47562

8. 7-methyl-3-oxo-octanoyl-ACPNADP+ oxidoreductase (3OAR7M8), EC 1.1.1.100
   7-methyl-3-oxo-octanoyl-ACP + H+ + NADPH <=> 7-methyl-3-hydroxy-octanoyl-ACP + NADP+  (cytoplasm)
   Genes: N201_RS16265 or N201_RS10440
   MetaNetX MNXR27663

9. 7-methyl-3-hydroxy-octanoyl-ACP hydro-lyase (3HAD7M8), EC 4.2.1.59
   7-methyl-3-hydroxy-octanoyl-ACP => 7-methyl-trans-oct-2-enoyl-ACP + H2O  (cytoplasm)
   MetaNetX MNXR27664

10. 7-methyl-trans-oct-2-enoyl-ACPNAD+ oxidoreductase (A-specific) (EAR7M8x), EC 1.3.1.9
   7-methyl-trans-oct-2-enoyl-ACP + H+ + NADH => 7-methyl-octanoyl-ACP + NAD+  (cytoplasm)
   Genes: N201_RS13060
   MetaNetX MNXR27714

11. 7-methyl-octanoyl-ACPmalonyl-[acyl-carrier-protein] C-acyltransferase (decarboxylating) (3OAS7M8), EC 2.3.1.41
   7-methyl-octanoyl-ACP + H+ + Malonyl-[acyl-carrier protein] => 9-methyl-3-oxo-decanoyl-ACP + acyl carrier protein + CO2  (cytoplasm)
   Genes: N201_RS16255 and N201_RS09310
   MetaNetX MNXR47563

12. 9-methyl-3-oxo-decanoyl-ACPNADP+ oxidoreductase (3OAR9M10), EC 1.1.1.100
   9-methyl-3-oxo-decanoyl-ACP + H+ + NADPH <=> 9-methyl-3-hydroxy-decanoyl-ACP + NADP+  (cytoplasm)
   Genes: N201_RS10440 or N201_RS16265
   MetaNetX MNXR27667

13. 9-methyl-3-hydroxy-decanoyl-ACP hydro-lyase (3HAD9M10), EC 4.2.1.59
   9-methyl-3-hydroxy-decanoyl-ACP => 9-methyl-trans-dec-2-enoyl-ACP + H2O  (cytoplasm)
   MetaNetX MNXR27668

14. 9-methyl-trans-dec-2-enoyl-ACPNAD+ oxidoreductase (A-specific) (EAR9M10x), EC 1.3.1.9
   9-methyl-trans-dec-2-enoyl-ACP + H+ + NADH => 9-methyl-decanoyl-ACP + NAD+  (cytoplasm)
   Genes: N201_RS13060
   MetaNetX MNXR27715

15. 9-methyl-decanoyl-ACPmalonyl-[acyl-carrier-protein] C-acyltransferase (decarboxylating) (3OAS9M10), EC 2.3.1.41
   9-methyl-decanoyl-ACP + H+ + Malonyl-[acyl-carrier protein] => 11-methyl-3-oxo-dodecanoyl-ACP + acyl carrier protein + CO2  (cytoplasm)
   Genes: N201_RS09310 and N201_RS16255
   MetaNetX MNXR47564

16. 11-methyl-3-oxo-dodecanoyl-ACPNADP+ oxidoreductase (3OAR11M12), EC 1.1.1.100
   11-methyl-3-oxo-dodecanoyl-ACP + H+ + NADPH <=> 11-methyl-3-hydroxy-dodecanoyl-ACP + NADP+  (cytoplasm)
   Genes: N201_RS16265 or N201_RS10440
   MetaNetX MNXR27671

17. 11-methyl-3-hydroxy-dodecanoyl-ACP hydro-lyase (3HAD11M12), EC 4.2.1.59
   11-methyl-3-hydroxy-dodecanoyl-ACP => 11-methyl-trans-dodec-2-enoyl-ACP + H2O  (cytoplasm)
   MetaNetX MNXR27672

18. 11-methyl-trans-dodec-2-enoyl-ACPNAD+ oxidoreductase (A-specific) (EAR11M12x), EC 1.3.1.9
   11-methyl-trans-dodec-2-enoyl-ACP + H+ + NADH => 11-methyl-dodecanoyl-ACP + NAD+  (cytoplasm)
   Genes: N201_RS13060
   MetaNetX MNXR27716

19. 11-methyl-dodecanoyl-ACPmalonyl-[acyl-carrier-protein] C-acyltransferase (decarboxylating) (3OAS11M12), EC 2.3.1.41
   11-methyl-dodecanoyl-ACP + H+ + Malonyl-[acyl-carrier protein] => 13-methyl-3-oxo-tetra-decanoyl-ACP + acyl carrier protein + CO2  (cytoplasm)
   Genes: N201_RS16255 and N201_RS09310
   MetaNetX MNXR47565

20. 13-methyl-3-oxo-tetra-decanoyl-ACPNADP+ oxidoreductase (3OAR13M14), EC 1.1.1.100
   13-methyl-3-oxo-tetra-decanoyl-ACP + H+ + NADPH <=> 13-methyl-3-hydroxy-tetra-decanoyl-ACP + NADP+  (cytoplasm)
   Genes: N201_RS16265 or N201_RS10440
   MetaNetX MNXR27675

21. 13-methyl-3-hydroxy-tetra-decanoyl-ACP hydro-lyase (3HAD13M14), EC 4.2.1.59
   13-methyl-3-hydroxy-tetra-decanoyl-ACP => 13-methyl-trans-tetra-dec-2-enoyl-ACP + H2O  (cytoplasm)
   MetaNetX MNXR27676

22. 13-methyl-trans-tetra-dec-2-enoyl-ACPNAD+ oxidoreductase (A-specific) (EAR13M14x), EC 1.3.1.9
   13-methyl-trans-tetra-dec-2-enoyl-ACP + H+ + NADH => 13-methyl-tetra-decanoyl-ACP + NAD+  (cytoplasm)
   Genes: N201_RS13060
   MetaNetX MNXR27717

23. 13-methyl-tetra-decanoyl-ACPmalonyl-[acyl-carrier-protein] C-acyltransferase (decarboxylating) (3OAS13M14), EC 2.3.1.41
   13-methyl-tetra-decanoyl-ACP + H+ + Malonyl-[acyl-carrier protein] => 15-methyl-3-oxo-hexa-decanoyl-ACP + acyl carrier protein + CO2  (cytoplasm)
   Genes: N201_RS09310 and N201_RS16255
   MetaNetX MNXR47566

24. 15-methyl-3-oxo-hexa-decanoyl-ACPNADP+ oxidoreductase (3OAR15M16), EC 1.1.1.100
   15-methyl-3-oxo-hexa-decanoyl-ACP + H+ + NADPH <=> 15-methyl-3-hydroxy-hexa-decanoyl-ACP + NADP+  (cytoplasm)
   Genes: N201_RS16265 or N201_RS10440
   MetaNetX MNXR27679

25. 15-methyl-3-hydroxy-hexa-decanoyl-ACP hydro-lyase (3HAD15M16), EC 4.2.1.59
   15-methyl-3-hydroxy-hexa-decanoyl-ACP => 15-methyl-trans-hexa-dec-2-enoyl-ACP + H2O  (cytoplasm)
   MetaNetX MNXR27680

26. 15-methyl-trans-hexa-dec-2-enoyl-ACPNAD+ oxidoreductase (A-specific) (EAR15M16x), EC 1.3.1.9
   15-methyl-trans-hexa-dec-2-enoyl-ACP + H+ + NADH => 15-methyl-hexa-decanoyl-ACP + NAD+  (cytoplasm)
   Genes: N201_RS13060
   MetaNetX MNXR27718

27. 4-methyl-3-oxo-hexanoyl-ACPmalonyl-[acyl-carrier-protein] C-acyltransferase (decarboxylating) (3OAS4M3O6), EC 2.3.1.41
   2-methylbutanoyl-ACP,2-methylbutyryl-ACP + H+ + Malonyl-[acyl-carrier protein] => 4-methyl-3-oxo-hexanoyl-ACP + acyl carrier protein + CO2  (cytoplasm)
   Genes: N201_RS16255 and N201_RS09310
   MetaNetX MNXR47554

28. 4-methyl-3-oxo-hexanoyl-ACPNADP+ oxidoreductase (3OAR4M6), EC 1.1.1.100
   4-methyl-3-oxo-hexanoyl-ACP + H+ + NADPH <=> 4-methyl-3-hydroxy-hexanoyl-ACP + NADP+  (cytoplasm)
   Genes: N201_RS10440 or N201_RS16265
   MetaNetX MNXR27634

29. 4-methyl-3-hydroxy-hexanoyl-ACP hydro-lyase (3HAD4M6), EC 4.2.1.59
   4-methyl-3-hydroxy-hexanoyl-ACP => 4-methyl-trans-hex-2-enoyl-ACP + H2O  (cytoplasm)
   MetaNetX MNXR27635

30. 4-methyl-trans-hex-2-enoyl-ACPNAD+ oxidoreductase (A-specific) (EAR4M6x), EC 1.3.1.9
   4-methyl-trans-hex-2-enoyl-ACP + H+ + NADH => 4-methyl-hexanoyl-ACP + NAD+  (cytoplasm)
   Genes: N201_RS13060
   MetaNetX MNXR27707

31. 4-methyl-hexanoyl-ACPmalonyl-[acyl-carrier-protein] C-acyltransferase (decarboxylating) (3OAS4M6), EC 2.3.1.41
   4-methyl-hexanoyl-ACP + H+ + Malonyl-[acyl-carrier protein] => 6-methyl-3-oxo-octanoyl-ACP + acyl carrier protein + CO2  (cytoplasm)
   Genes: N201_RS09310 and N201_RS16255
   MetaNetX MNXR47555

32. 6-methyl-3-oxo-octanoyl-ACPNADP+ oxidoreductase (3OAR6M8), EC 1.1.1.100
   6-methyl-3-oxo-octanoyl-ACP + H+ + NADPH <=> 6-methyl-3-hydroxy-octanoyl-ACP + NADP+  (cytoplasm)
   Genes: N201_RS10440 or N201_RS16265
   MetaNetX MNXR27638

33. 6-methyl-3-hydroxy-octanoyl-ACP hydro-lyase (3HAD6M8), EC 4.2.1.59
   6-methyl-3-hydroxy-octanoyl-ACP => 6-methyl-trans-oct-2-enoyl-ACP + H2O  (cytoplasm)
   MetaNetX MNXR27639

34. 6-methyl-trans-oct-2-enoyl-ACPNAD+ oxidoreductase (A-specific) (EAR6M8x), EC 1.3.1.9
   6-methyl-trans-oct-2-enoyl-ACP + H+ + NADH => 6-methyl-octanoyl-ACP + NAD+  (cytoplasm)
   Genes: N201_RS13060
   MetaNetX MNXR27708

35. 6-methyl-octanoyl-ACPmalonyl-[acyl-carrier-protein] C-acyltransferase (decarboxylating) (3OAS6M8), EC 2.3.1.41
   6-methyl-octanoyl-ACP + H+ + Malonyl-[acyl-carrier protein] => 8-methyl-3-oxo-decanoyl-ACP + acyl carrier protein + CO2  (cytoplasm)
   Genes: N201_RS09310 and N201_RS16255
   MetaNetX MNXR47556

36. 8-methyl-3-oxo-decanoyl-ACPNADP+ oxidoreductase (3OAR8M10), EC 1.1.1.100
   8-methyl-3-oxo-decanoyl-ACP + H+ + NADPH <=> 8-methyl-3-hydroxy-decanoyl-ACP + NADP+  (cytoplasm)
   Genes: N201_RS16265 or N201_RS10440
   MetaNetX MNXR27642

37. 8-methyl-3-hydroxy-decanoyl-ACP hydro-lyase (3HAD8M10), EC 4.2.1.59
   8-methyl-3-hydroxy-decanoyl-ACP => 8-methyl-trans-dec-2-enoyl-ACP + H2O  (cytoplasm)
   MetaNetX MNXR27643

38. 8-methyl-trans-dec-2-enoyl-ACPNAD+ oxidoreductase (A-specific) (EAR8M10x), EC 1.3.1.9
   8-methyl-trans-dec-2-enoyl-ACP + H+ + NADH => 8-methyl-decanoyl-ACP + NAD+  (cytoplasm)
   Genes: N201_RS13060
   MetaNetX MNXR27709

39. 8-methyl-decanoyl-ACPmalonyl-[acyl-carrier-protein] C-acyltransferase (decarboxylating) (3OAS8M10), EC 2.3.1.41
   8-methyl-decanoyl-ACP + H+ + Malonyl-[acyl-carrier protein] => 10-methyl-3-oxo-dodecanoyl-ACP + acyl carrier protein + CO2  (cytoplasm)
   Genes: N201_RS16255 and N201_RS09310
   MetaNetX MNXR47557

40. 10-methyl-3-oxo-dodecanoyl-ACPNADP+ oxidoreductase (3OAR10M12), EC 1.1.1.100
   10-methyl-3-oxo-dodecanoyl-ACP + H+ + NADPH <=> 10-methyl-3-hydroxy-dodecanoyl-ACP + NADP+  (cytoplasm)
   Genes: N201_RS10440 or N201_RS16265
   MetaNetX MNXR27646

41. 10-methyl-3-hydroxy-dodecanoyl-ACP hydro-lyase (3HAD10M12), EC 4.2.1.59
   10-methyl-3-hydroxy-dodecanoyl-ACP => 10-methyl-trans-dodec-2-enoyl-ACP + H2O  (cytoplasm)
   MetaNetX MNXR27647

42. 10-methyl-trans-dodec-2-enoyl-ACPNAD+ oxidoreductase (A-specific) (EAR10M12x), EC 1.3.1.9
   10-methyl-trans-dodec-2-enoyl-ACP + H+ + NADH => 10-methyl-dodecanoyl-ACP + NAD+  (cytoplasm)
   Genes: N201_RS13060
   MetaNetX MNXR27710

43. 10-methyl-dodecanoyl-ACPmalonyl-[acyl-carrier-protein] C-acyltransferase (decarboxylating) (3OAS10M12), EC 2.3.1.41
   10-methyl-dodecanoyl-ACP + H+ + Malonyl-[acyl-carrier protein] => 12-methyl-3-oxo-tetra-decanoyl-ACP + acyl carrier protein + CO2  (cytoplasm)
   Genes: N201_RS16255 and N201_RS09310
   MetaNetX MNXR47558

44. 12-methyl-3-oxo-tetra-decanoyl-ACPNADP+ oxidoreductase (3OAR12M14), EC 1.1.1.100
   12-methyl-3-oxo-tetra-decanoyl-ACP + H+ + NADPH <=> 12-methyl-3-hydroxy-tetra-decanoyl-ACP + NADP+  (cytoplasm)
   Genes: N201_RS10440 or N201_RS16265
   MetaNetX MNXR27650

45. 12-methyl-3-hydroxy-tetra-decanoyl-ACP hydro-lyase (3HAD12M14), EC 4.2.1.59
   12-methyl-3-hydroxy-tetra-decanoyl-ACP => 12-methyl-trans-tetra-dec-2-enoyl-ACP + H2O  (cytoplasm)
   MetaNetX MNXR27651

46. 12-methyl-trans-tetra-dec-2-enoyl-ACPNAD+ oxidoreductase (A-specific) (EAR12M14x), EC 1.3.1.9
   12-methyl-trans-tetra-dec-2-enoyl-ACP + H+ + NADH => 12-methyl-tetra-decanoyl-ACP + NAD+  (cytoplasm)
   Genes: N201_RS13060
   MetaNetX MNXR27711

47. 12-methyl-tetra-decanoyl-ACPmalonyl-[acyl-carrier-protein] C-acyltransferase (decarboxylating) (3OAS12M14), EC 2.3.1.41
   12-methyl-tetra-decanoyl-ACP + H+ + Malonyl-[acyl-carrier protein] => 14-methyl-3-oxo-hexa-decanoyl-ACP + acyl carrier protein + CO2  (cytoplasm)
   Genes: N201_RS16255 and N201_RS09310
   MetaNetX MNXR47559

48. 14-methyl-3-oxo-hexa-decanoyl-ACPNADP+ oxidoreductase (3OAR14M16), EC 1.1.1.100
   14-methyl-3-oxo-hexa-decanoyl-ACP + H+ + NADPH <=> 14-methyl-3-hydroxy-hexa-decanoyl-ACP + NADP+  (cytoplasm)
   Genes: N201_RS10440 or N201_RS16265
   MetaNetX MNXR27654

49. 14-methyl-3-hydroxy-hexa-decanoyl-ACP hydro-lyase (3HAD14M16), EC 4.2.1.59
   14-methyl-3-hydroxy-hexa-decanoyl-ACP => 14-methyl-trans-hexa-dec-2-enoyl-ACP + H2O  (cytoplasm)
   MetaNetX MNXR27655

50. 14-methyl-trans-hexa-dec-2-enoyl-ACPNAD+ oxidoreductase (A-specific) (EAR14M16x), EC 1.3.1.9
   14-methyl-trans-hexa-dec-2-enoyl-ACP + H+ + NADH => 14-methyl-hexa-decanoyl-ACP + NAD+  (cytoplasm)
   Genes: N201_RS13060
   MetaNetX MNXR27712

51. 10-methyl-trans-undec-2-enoyl-ACPNAD+ oxidoreductase (A-specific) (EAR10M11x), EC 1.3.1.9
   10-methyl-trans-undec-2-enoyl-ACP + H+ + NADH => 10-methyl-undecanoyl-ACP + NAD+  (cytoplasm)
   Genes: N201_RS13060
   MetaNetX MNXR27722

52. 10-methyl-undecanoyl-ACPmalonyl-[acyl-carrier-protein] C-acyltransferase (decarboxylating) (3OAS10M11), EC 2.3.1.41
   10-methyl-undecanoyl-ACP + H+ + Malonyl-[acyl-carrier protein] => 12-methyl-3-oxo-tridecanoyl-ACP + acyl carrier protein + CO2  (cytoplasm)
   Genes: N201_RS09310 and N201_RS16255
   MetaNetX MNXR47572

53. 12-methyl-3-oxo-tridecanoyl-ACPNADP+ oxidoreductase (3OAR12M13), EC 1.1.1.100
   12-methyl-3-oxo-tridecanoyl-ACP + H+ + NADPH <=> 12-methyl-3-hydroxy-tridecanoyl-ACP + NADP+  (cytoplasm)
   Genes: N201_RS16265 or N201_RS10440
   MetaNetX MNXR27700

54. 12-methyl-trans-tridec-2-enoyl-ACPNAD+ oxidoreductase (A-specific) (EAR12M13x), EC 1.3.1.9
   12-methyl-trans-tridec-2-enoyl-ACP + H+ + NADH => 12-methyl-tridecanoyl-ACP + NAD+  (cytoplasm)
   Genes: N201_RS13060
   MetaNetX MNXR27723

55. 12-methyl-tridecanoyl-ACPmalonyl-[acyl-carrier-protein] C-acyltransferase (decarboxylating) (3OAS12M13), EC 2.3.1.41
   12-methyl-tridecanoyl-ACP + H+ + Malonyl-[acyl-carrier protein] => 14-methyl-3-oxo-pentadecanoyl-ACP + acyl carrier protein + CO2  (cytoplasm)
   Genes: N201_RS09310 and N201_RS16255
   MetaNetX MNXR47573

56. 14-methyl-3-oxo-pentadecanoyl-ACPNADP+ oxidoreductase (3OAR14M15), EC 1.1.1.100
   14-methyl-3-oxo-pentadecanoyl-ACP + H+ + NADPH <=> 14-methyl-3-hydroxy-pentadecanoyl-ACP + NADP+  (cytoplasm)
   Genes: N201_RS10440 or N201_RS16265
   MetaNetX MNXR27704

57. 14-methyl-trans-pentadec-2-enoyl-ACPNAD+ oxidoreductase (A-specific) (EAR14M15x), EC 1.3.1.9
   14-methyl-trans-pentadec-2-enoyl-ACP + H+ + NADH => 14-methyl-pentadecanoyl-ACP + NAD+  (cytoplasm)
   Genes: N201_RS13060
   MetaNetX MNXR27724

58. enoyl-[acyl-carrier-protein] reductase (NADH) (n-C16:0) (EAR160x), EC 1.3.1.9
   H+ + NADH + trans-Hexadec-2-enoyl-[acyl-carrier protein] => NAD+ + Palmitoyl-ACP (n-C16:0ACP)  (cytoplasm)
   Genes: N201_RS13060
   MetaNetX MNXR74372

59. 3-oxoacyl-[acyl-carrier-protein] synthase (n-C18:0) (3OAS180), EC 2.3.1.41
   H+ + Malonyl-[acyl-carrier protein] + Palmitoyl-ACP (n-C16:0ACP) => 3-Oxooctadecanoyl-[acyl-carrier protein] + acyl carrier protein + CO2  (cytoplasm)
   Genes: N201_RS09310 and N201_RS16255
   MetaNetX MNXR79893

60. 3-oxoacyl-[acyl-carrier-protein] reductase (n-C18:0) (3OAR180), EC 1.1.1.100
   3-Oxooctadecanoyl-[acyl-carrier protein] + H+ + NADPH <=> (R)-3-Hydroxyoctadecanoyl-[acyl-carrier protein] + NADP+  (cytoplasm)
   Genes: N201_RS10440 or N201_RS16265
   MetaNetX MNXR27735

61. enoyl-[acyl-carrier-protein] reductase (NADH) (n-C18:0) (EAR180x), EC 1.3.1.9
   H+ + NADH + trans-octadec-2-enoyl-[acyl-carrier protein] => NAD+ + Octadecanoyl-ACP (n-C18:0ACP)  (cytoplasm)
   Genes: N201_RS13060
   MetaNetX MNXR27738

62. 4-methyl-trans-pent-2-enoyl-ACPNAD+ oxidoreductase (A-specific) (EAR4M5x), EC 1.3.1.9
   4-methyl-trans-pent-2-enoyl-ACP + H+ + NADH => 4-methyl-pentanoyl-ACP + NAD+  (cytoplasm)
   Genes: N201_RS13060
   MetaNetX MNXR27719

63. 4-methyl-pentanoyl-ACPmalonyl-[acyl-carrier-protein] C-acyltransferase (decarboxylating) (3OAS4M5), EC 2.3.1.41
   4-methyl-pentanoyl-ACP + H+ + Malonyl-[acyl-carrier protein] => 6-methyl-3-oxo-heptanoyl-ACP + acyl carrier protein + CO2  (cytoplasm)
   Genes: N201_RS09310 and N201_RS16255
   MetaNetX MNXR47569

64. 6-methyl-3-oxo-heptanoyl-ACPNADP+ oxidoreductase (3OAR6M7), EC 1.1.1.100
   6-methyl-3-oxo-heptanoyl-ACP + H+ + NADPH <=> 6-methyl-3-hydroxy-heptanoyl-ACP + NADP+  (cytoplasm)
   Genes: N201_RS16265 or N201_RS10440
   MetaNetX MNXR27688

65. 6-methyl-trans-hept-2-enoyl-ACPNAD+ oxidoreductase (A-specific) (EAR6M7x), EC 1.3.1.9
   6-methyl-trans-hept-2-enoyl-ACP + H+ + NADH => 6-methyl-heptanoyl-ACP + NAD+  (cytoplasm)
   Genes: N201_RS13060
   MetaNetX MNXR27720

66. 6-methyl-heptanoyl-ACPmalonyl-[acyl-carrier-protein] C-acyltransferase (decarboxylating) (3OAS6M7), EC 2.3.1.41
   6-methyl-heptanoyl-ACP + H+ + Malonyl-[acyl-carrier protein] => 8-methyl-3-oxo-nonanoyl-ACP + acyl carrier protein + CO2  (cytoplasm)
   Genes: N201_RS09310 and N201_RS16255
   MetaNetX MNXR47570

67. 8-methyl-3-oxo-nonanoyl-ACPNADP+ oxidoreductase (3OAR8M9), EC 1.1.1.100
   8-methyl-3-oxo-nonanoyl-ACP + H+ + NADPH <=> 8-methyl-3-hydroxy-nonanoyl-ACP + NADP+  (cytoplasm)
   Genes: N201_RS16265 or N201_RS10440
   MetaNetX MNXR27692

68. 8-methyl-trans-non-2-enoyl-ACPNAD+ oxidoreductase (A-specific) (EAR8M9x), EC 1.3.1.9
   8-methyl-trans-non-2-enoyl-ACP + H+ + NADH => 8-methyl-nonanoyl-ACP + NAD+  (cytoplasm)
   Genes: N201_RS13060
   MetaNetX MNXR27721

69. 8-methyl-nonanoyl-ACPmalonyl-[acyl-carrier-protein] C-acyltransferase (decarboxylating) (3OAS8M9), EC 2.3.1.41
   8-methyl-nonanoyl-ACP + H+ + Malonyl-[acyl-carrier protein] => 10-methyl-3-oxo-undecanoyl-ACP + acyl carrier protein + CO2  (cytoplasm)
   Genes: N201_RS16255 and N201_RS09310
   MetaNetX MNXR47571

70. 10-methyl-3-oxo-undecanoyl-ACPNADP+ oxidoreductase (3OAR10M11), EC 1.1.1.100
   10-methyl-3-oxo-undecanoyl-ACP + H+ + NADPH <=> 10-methyl-3-hydroxy-undecanoyl-ACP + NADP+  (cytoplasm)
   Genes: N201_RS16265 or N201_RS10440
   MetaNetX MNXR27696

71. Fatty-Acid- Coenzyme A Ligase (Tetradecanoate) (FACOAL140i), EC 6.2.1.3
   ATP + CoA + tetradecanoate (n-C14:0) => AMP + Diphosphate + Tetradecanoyl-CoA (n-C14:0CoA)  (cytoplasm)

72. beta-ketoacyl-ACP synthase (KAS14), EC 2.3.1.41
   Acetyl-ACP + H+ + Malonyl-[acyl-carrier protein] => acyl carrier protein + Acetoacetyl-ACP + CO2  (cytoplasm)
   Genes: N201_RS16255 and N201_RS09310
   MetaNetX MNXR83172

73. 3-oxoacyl-[acyl-carrier-protein] reductase (n-C4:0) (3OAR40), EC 1.1.1.100
   Acetoacetyl-ACP + H+ + NADPH <=> (3R)-3-Hydroxyacyl-[acyl-carrier protein] + NADP+  (cytoplasm)
   Genes: N201_RS16265 or N201_RS10440 or WP_015642716.1
   MetaNetX MNXR74285

74. 3-hydroxyacyl-[acyl-carrier-protein] dehydratase (n-C4:0) (3HAD40), EC 4.2.1.59
   (3R)-3-Hydroxyacyl-[acyl-carrier protein] => But-2-enoyl-[acyl-carrier protein] + H2O  (cytoplasm)
   MetaNetX MNXR71008

75. enoyl-[acyl-carrier-protein] reductase (NADH) (n-C4:0) (EAR40x), EC 1.3.1.9
   But-2-enoyl-[acyl-carrier protein] + H+ + NADH => Butyryl-ACP (n-C4:0ACP) + NAD+  (cytoplasm)
   Genes: N201_RS13060

76. 3-oxoacyl-[acyl-carrier-protein] synthase (n-C6:0) (3OAS60), EC 2.3.1.41
   Butyryl-ACP (n-C4:0ACP) + H+ + Malonyl-[acyl-carrier protein] => 3-Oxohexanoyl-[acyl-carrier protein] + acyl carrier protein + CO2  (cytoplasm)
   Genes: N201_RS16255 and N201_RS09310
   MetaNetX MNXR81385

77. 3-oxoacyl-[acyl-carrier-protein] reductase (n-C6:0) (3OAR60), EC 1.1.1.100
   3-Oxohexanoyl-[acyl-carrier protein] + H+ + NADPH <=> (R)-3-Hydroxyhexanoyl-[acyl-carrier protein] + NADP+  (cytoplasm)
   Genes: N201_RS10440 or N201_RS16265 or WP_015642716.1
   MetaNetX MNXR68190

78. 3-hydroxyacyl-[acyl-carrier-protein] dehydratase (n-C6:0) (3HAD60), EC 4.2.1.59
   (R)-3-Hydroxyhexanoyl-[acyl-carrier protein] => H2O + trans-Hex-2-enoyl-[acyl-carrier protein]  (cytoplasm)
   MetaNetX MNXR68177

79. enoyl-[acyl-carrier-protein] reductase (NADH) (n-C6:0) (EAR60x), EC 1.3.1.9
   H+ + NADH + trans-Hex-2-enoyl-[acyl-carrier protein] => Hexanoyl-ACP (n-C6:0ACP) + NAD+  (cytoplasm)
   Genes: N201_RS13060
   MetaNetX MNXR68780

80. 3-oxoacyl-[acyl-carrier-protein] synthase (n-C8:0) (3OAS80), EC 2.3.1.41
   H+ + Hexanoyl-ACP (n-C6:0ACP) + Malonyl-[acyl-carrier protein] => 3-Oxooctanoyl-[acyl-carrier protein] + acyl carrier protein + CO2  (cytoplasm)
   Genes: N201_RS16255 and N201_RS09310
   MetaNetX MNXR81386

81. 3-oxoacyl-[acyl-carrier-protein] reductase (n-C8:0) (3OAR80), EC 1.1.1.100
   3-Oxooctanoyl-[acyl-carrier protein] + H+ + NADPH <=> (R)-3-Hydroxyoctanoyl-[acyl-carrier protein] + NADP+  (cytoplasm)
   Genes: N201_RS10440 or N201_RS16265 or WP_015642716.1
   MetaNetX MNXR68191

82. 3-hydroxyacyl-[acyl-carrier-protein] dehydratase (n-C8:0) (3HAD80), EC 4.2.1.59
   (R)-3-Hydroxyoctanoyl-[acyl-carrier protein] => H2O + trans-Oct-2-enoyl-[acyl-carrier protein]  (cytoplasm)
   MetaNetX MNXR68178

83. enoyl-[acyl-carrier-protein] reductase (NADH) (n-C8:0) (EAR80x), EC 1.3.1.9
   H+ + NADH + trans-Oct-2-enoyl-[acyl-carrier protein] => NAD+ + Octanoyl-ACP (n-C8:0ACP)  (cytoplasm)
   Genes: N201_RS13060
   MetaNetX MNXR68782

84. 3-oxoacyl-[acyl-carrier-protein] synthase (n-C10:0) (3OAS100), EC 2.3.1.41
   H+ + Malonyl-[acyl-carrier protein] + Octanoyl-ACP (n-C8:0ACP) => 3-Oxodecanoyl-[acyl-carrier protein] + acyl carrier protein + CO2  (cytoplasm)
   Genes: N201_RS16255 and N201_RS09310
   MetaNetX MNXR81380

85. 3-oxoacyl-[acyl-carrier-protein] reductase (n-C10:0) (3OAR100), EC 1.1.1.100
   3-Oxodecanoyl-[acyl-carrier protein] + H+ + NADPH <=> (R)-3-Hydroxydecanoyl-[acyl-carrier protein] + NADP+  (cytoplasm)
   Genes: N201_RS16265 or N201_RS10440 or WP_015642716.1
   MetaNetX MNXR68183

86. 3-hydroxyacyl-[acyl-carrier-protein] dehydratase (n-C10:0) (3HAD100), EC 4.2.1.59
   (R)-3-Hydroxydecanoyl-[acyl-carrier protein] => H2O + trans-Dec-2-enoyl-[acyl-carrier protein]  (cytoplasm)
   MetaNetX MNXR68167

87. enoyl-[acyl-carrier-protein] reductase (NADH) (n-C10:0) (EAR100x), EC 1.3.1.9
   H+ + NADH + trans-Dec-2-enoyl-[acyl-carrier protein] => Decanoyl-ACP (n-C10:0ACP) + NAD+  (cytoplasm)
   Genes: N201_RS13060
   MetaNetX MNXR68768

88. 3-oxoacyl-[acyl-carrier-protein] synthase (n-C12:0) (3OAS120), EC 2.3.1.41
   Decanoyl-ACP (n-C10:0ACP) + H+ + Malonyl-[acyl-carrier protein] => 3-Oxododecanoyl-[acyl-carrier protein] + acyl carrier protein + CO2  (cytoplasm)
   Genes: N201_RS16255 and N201_RS09310
   MetaNetX MNXR81381

89. 3-oxoacyl-[acyl-carrier-protein] reductase (n-C12:0) (3OAR120), EC 1.1.1.100
   3-Oxododecanoyl-[acyl-carrier protein] + H+ + NADPH <=> (R)-3-Hydroxydodecanoyl-[acyl-carrier protein] + NADP+  (cytoplasm)
   Genes: N201_RS16265 or N201_RS10440 or WP_015642716.1
   MetaNetX MNXR68184

90. 3-hydroxyacyl-[acyl-carrier-protein] dehydratase (n-C12:0) (3HAD120), EC 4.2.1.59
   (R)-3-Hydroxydodecanoyl-[acyl-carrier protein] => H2O + trans-Dodec-2-enoyl-[acyl-carrier protein]  (cytoplasm)
   MetaNetX MNXR68168

91. enoyl-[acyl-carrier-protein] reductase (NADH) (n-C12:0) (EAR120x), EC 1.3.1.9
   H+ + NADH + trans-Dodec-2-enoyl-[acyl-carrier protein] => Dodecanoyl-ACP (n-C12:0ACP) + NAD+  (cytoplasm)
   Genes: N201_RS13060
   MetaNetX MNXR68770

92. 3-oxoacyl-[acyl-carrier-protein] synthase (n-C14:0) (3OAS140), EC 2.3.1.41
   Dodecanoyl-ACP (n-C12:0ACP) + H+ + Malonyl-[acyl-carrier protein] => 3-Oxotetradecanoyl-[acyl-carrier protein] + acyl carrier protein + CO2  (cytoplasm)
   Genes: N201_RS09310 and N201_RS16255
   MetaNetX MNXR81382

93. 3-oxoacyl-[acyl-carrier-protein] reductase (n-C14:0) (3OAR140), EC 1.1.1.100
   3-Oxotetradecanoyl-[acyl-carrier protein] + H+ + NADPH <=> (R)-3-Hydroxytetradecanoyl-[acyl-carrier protein] + NADP+  (cytoplasm)
   Genes: N201_RS10440 or N201_RS16265 or WP_015642716.1
   MetaNetX MNXR68185

94. 3-hydroxyacyl-[acyl-carrier-protein] dehydratase (n-C14:0) (3HAD140), EC 4.2.1.59
   (R)-3-Hydroxytetradecanoyl-[acyl-carrier protein] => H2O + trans-Tetradec-2-enoyl-[acyl-carrier protein]  (cytoplasm)
   MetaNetX MNXR68170

95. enoyl-[acyl-carrier-protein] reductase (NADH) (n-C14:0) (EAR140x), EC 1.3.1.9
   H+ + NADH + trans-Tetradec-2-enoyl-[acyl-carrier protein] => Myristoyl-ACP (n-C14:0ACP) + NAD+  (cytoplasm)
   Genes: N201_RS13060
   MetaNetX MNXR68773

96. 3-oxoacyl-[acyl-carrier-protein] synthase (n-C16:0) (3OAS160), EC 2.3.1.41
   H+ + Malonyl-[acyl-carrier protein] + Myristoyl-ACP (n-C14:0ACP) => 3-Oxohexadecanoyl-[acyl-carrier protein] + acyl carrier protein + CO2  (cytoplasm)
   Genes: N201_RS16255 and N201_RS09310
   MetaNetX MNXR81383

97. 3-oxoacyl-[acyl-carrier-protein] reductase (n-C16:0) (3OAR160), EC 1.1.1.100
   3-Oxohexadecanoyl-[acyl-carrier protein] + H+ + NADPH <=> R-3-hydroxypalmitoyl-[acyl-carrier protein] + NADP+  (cytoplasm)
   Genes: N201_RS10440 or N201_RS16265 or WP_015642716.1
   MetaNetX MNXR68186

98. Fatty acid biosynthesis (n-C18:0) (C180SN)
   Acetoacetyl-ACP + 23 H+ + 7 Malonyl-[acyl-carrier protein] + 16 NADPH => 7 acyl carrier protein + 7 CO2 + 8 H2O + 16 NADP+ + Octadecanoyl-ACP (n-C18:0ACP)  (cytoplasm)

99. Fatty Acid Synthase Polyunsaturated Fatty Acid Biosynthesis (r1314), EC 2.3.1.85
   3-Oxostearoyl-ACP + H+ + NADPH => 3-Hydroxystearoyl-ACP + NADP+  (cytoplasm)
   Genes: WP_015642716.1
   MetaNetX MNXR68187